SRR9220353.asm1 (Gibbons-Lab/2021_microbiome_course_data): Glutamate metabolism
Organism: an organism or community that the file does not name
9 reactions and 20 genes.
The model file names no subsystems; reactions are grouped by the subsystem or pathway that their identifiers have in BiGG, VMH, KEGG or MetaCyc, so a group may be only a fragment of its pathway.

- L-Glutamine + H2O → L-Glutamate + Ammonium in the periplasm. Glutaminase (EC 1.4.1.13, 1.4.7.1, 3.5.1.2, 3.5.1.38, 4.3.3.6, 6.3.4.2, 6.3.5.2, 6.3.5.4, 6.3.5.5), encoded by k141_153_268 or k141_40_140.
- N-Acetyl-D-glucosamine 1-phosphate + H+ + UTP ⇌ Diphosphate + UDP-N-acetyl-D-galactosamine in the cytosol. UDP N acetylglucosamine diphosphorylase (EC 2.7.7.23), encoded by k141_42_219.
- ATP + L-Glutamate + Ammonium → ADP + L-Glutamine + H+ + Phosphate in the cytosol. Glutamine synthetase (EC 6.3.1.2), encoded by k141_61_16.
- L-Glutamine + H2O → L-Glutamate + Ammonium in the cytosol. Glutaminase (EC 1.4.1.13, 1.4.7.1, 3.5.1.2, 3.5.1.38, 4.3.3.6, 6.3.4.2, 6.3.5.2, 6.3.5.4, 6.3.5.5), encoded by k141_146_16 or k141_153_21 or k141_153_307 or k141_23_83 or k141_23_84 or k141_40_140 or k141_66_208 or k141_66_238.
- L-Glutamate + H+ → 4-Aminobutanoate + CO2 in the cytosol. Glutamate Decarboxylase (EC 4.1.1.15), encoded by k141_18_1 or k141_40_123.
- L-Glutamate + H2O + NAD+ ⇌ 2-Oxoglutarate + H+ + NADH + Ammonium in the cytosol. Glutamate dehydrogenase  NAD (EC 1.4.1.2, 1.4.1.3, 1.4.1.4), encoded by k141_153_262.
- L-Glutamate + H2O + NADP+ ⇌ 2-Oxoglutarate + H+ + NADPH + Ammonium in the cytosol. Glutamate dehydrogenase (NADP) (EC 1.4.1.13, 1.4.1.3, 1.4.1.4), encoded by k141_153_262 or (k141_51_57 and k141_51_58).
- 2-Oxoglutarate + L-Glutamine + H+ + NADH → 2 L-Glutamate + NAD+ in the cytosol. Glutamate synthase  NADH2 (EC 1.4.1.14), encoded by k141_40_16 or k141_51_58 or k141_66_208 or (k141_51_57 and k141_51_58) or (k141_51_58 and k141_69_156 and k141_80_78).
- 2-Oxoglutarate + L-Glutamine + H+ + NADPH → 2 L-Glutamate + NADP+ in the cytosol. Glutamate synthase (NADPH) (EC 1.4.1.13), encoded by k141_40_16 or k141_51_57 or k141_51_58 or k141_66_208 or (k141_40_62 and k141_51_58) or (k141_51_57 and k141_51_58).

Genes: k141_61_16, k141_18_1, k141_40_123, k141_153_262, k141_51_57, k141_51_58, k141_146_16, k141_153_21, k141_153_307, k141_23_83, k141_23_84, k141_40_140, k141_66_208, k141_66_238, k141_153_268, k141_40_16, k141_69_156, k141_80_78, k141_40_62, k141_42_219